Naphthalene degradation in Olsenella uli DSM 7084
Subsystem of Olsenella_uli_DSM_7084_SEED_model (Waschina/gapseqEval), a genome-scale metabolic model of Olsenella uli DSM 7084. It holds 7 reactions and 3 genes.
The model file names no subsystems; reactions are grouped by the subsystem or pathway that their identifiers have in BiGG, VMH, KEGG or MetaCyc, so a group may be only a fragment of its pathway.

1. rxn04723 (rxn04723_c0), EC 1.2.1.-
   H2O + NAD + 3-Methylsalicylaldehyde <=> NADH + 2 H+ + 3-Methylsalicylate  (cytosol_0)
   Genes: fig|633147.4.peg.772

2. 2 naphthylmethanol NAD plus oxidoreductase (rxn04736_c0), EC 1.1.1.1
   NAD + (2-Naphthyl)methanol <=> NADH + H+ + 2-Naphthaldehyde  (cytosol_0)
   Genes: fig|633147.4.peg.811 or fig|633147.4.peg.319

3. rxn04737 (rxn04737_c0), EC 1.2.1.-
   H2O + NAD + 2-Naphthaldehyde <=> NADH + 2 H+ + 2-Naphthoic acid  (cytosol_0)
   Genes: fig|633147.4.peg.772

4. salicylaldehyde:NAD+ oxidoreductase (rxn02107_c0), EC 1.2.1.-, 1.2.1.65
   H2O + NAD + Salicylaldehyde <=> NADH + 2 H+ + SALC  (cytosol_0)
   Genes: fig|633147.4.peg.772

5. 1 hydroxymethylnaphthalene NAD plus oxidoreductase (rxn04726_c0), EC 1.1.1.1
   NAD + 1-Naphthalenemethanol <=> NADH + H+ + 1-Naphthaldehyde  (cytosol_0)
   Genes: fig|633147.4.peg.319 or fig|633147.4.peg.811

6. rxn04727 (rxn04727_c0), EC 1.2.1.-
   H2O + NAD + 1-Naphthaldehyde <=> NADH + 2 H+ + 1-Naphthoic acid  (cytosol_0)
   Genes: fig|633147.4.peg.772

7. rxn04744 (rxn04744_c0), EC 1.2.1.-
   H2O + NAD + 4-Hydroxymethylsalicylaldehyde <=> NADH + 2 H+ + 4-Hydroxymethylsalicylate  (cytosol_0)
   Genes: fig|633147.4.peg.772